Phenylalanine metabolism - Helicobacter pylori HUP-B14
KEGG pathway hcn00360
Organism: Helicobacter pylori HUP-B14 (Prokaryotes > Bacteria > Campylobacterota > Helicobacter)
Genes are placed on KEGG's reference pathway by orthology. The organism may not use every step.
Class: Metabolism > Amino acid metabolism

Reactions:
* Phenylpyruvate <=> L-Phenylalanine. L-Phenylalanine + 2-Oxoglutarate <=> Phenylpyruvate + L-Glutamate (R00694, EC 2.6.1.1). Catalysed by aspartate aminotransferase: HPB14_03325.
* D-Phenylalanine => Phenylpyruvate. D-Phenylalanine + H2O + Quinone <=> Phenylpyruvate + Ammonia + Hydroquinone (R01374, EC 1.4.5.1). Catalysed by D-amino-acid dehydrogenase: HPB14_04595.
* 2-Phenylacetamide => Phenylacetic acid. 2-Phenylacetamide + H2O <=> Phenylacetic acid + Ammonia (R02540, EC 3.5.1.4). Catalysed by amidase: amiE (HPB14_01455).
